Cyclic nucleotide metabolism in Saccharomyces cerevisiae S288C
Subsystem of The Consensus Genome-Scale Metabolic Model of Yeast (vttresearch/Comp2GPR), a genome-scale metabolic model of Saccharomyces cerevisiae S288C. It holds 3 reactions and 1 gene.

reaction | equation | compartment | EC | gene rule | PMID
ADP-ribose 2,3-cyclic phosphodiesterase | 2',3'-cyclic AMP + H2O -> adenosine 2'-phosphate + H+ | cytoplasm | 3.1.4.37 | CPD1 | 10734185
cyclic phosphodiesterase | H2O + 2',3'-cyclic UMP -> H+ + uridine 2'-phosphate | cytoplasm | 3.1.4.37 | CPD1 | -
cyclic phosphodiesterase | H2O + 2',3'-cyclic CMP -> H+ + cytidine 2'-phosphate | cytoplasm | 3.1.4.37 | CPD1 | -